model_Cauris2020 (icakin/Candidas): Nitrogen metabolism
Organism: an organism or community that the file does not name
8 reactions and 14 genes.

1. 2 L-Glutamate + NADP+ <=> L-Glutamine + 2-Oxoglutarate + NADPH + H+, EC 1.4.1.13
   2 C00025_L-Glutamate + C00006_NADP+ <=> C00005_NADPH + C00026_2-Oxoglutarate + C00064_L-Glutamine + C00080_H+  (cytoplasmic)
   Genes: XP_025339952.1

2. L-Glutamate + NADP+ + H2O <=> 2-Oxoglutarate + Ammonia + NADPH + H+, EC 1.4.1.4, 1.4.1.3, 1.4.1.13
   C00025_L-Glutamate + C00006_NADP+ + C00001 <=> C00014_Ammonia + C00005_NADPH + C00026_2-Oxoglutarate + C00080_H+  (cytoplasmic)
   Genes: XP_025339610.1 or XP_025339952.1

3. L-Glutamate + NAD+ + H2O <=> 2-Oxoglutarate + Ammonia + NADH + H+, EC 1.4.1.2, 1.4.1.3, 1.4.1.14
   C00003_NAD+ + C00025_L-Glutamate + C00001 <=> C00014_Ammonia + C00026_2-Oxoglutarate + C00004_NADH + C00080_H+  (cytoplasmic)
   Genes: XP_025341877.1

4. Formamide + H2O <=> Formate + Ammonia, EC 3.5.1.49
   C00488_Formamide + C00001 <=> C00014_Ammonia + C00058_Formate  (cytoplasmic)
   Genes: XP_025343677.1

5. Carbamate <=> Ammonia + CO2, EC 4.2.1.104, 3.5.1.110
   C01563_Carbamate <=> C00014_Ammonia + C00011  (cytoplasmic)
   Genes: XP_025340868.1 or XP_025341358.1 or XP_025341376.1 or XP_025342627.1 or XP_025343826.1 or XP_025344234.1

6. HCO3- + H+ <=> CO2 + H2O, EC 4.2.1.1
   C00080_H+ + C00288_HCO3- <=> C00011 + C00001  (cytoplasmic)
   Genes: XP_025342332.1

7. ATP + L-Glutamate + Ammonia => ADP + Orthophosphate + L-Glutamine, EC 6.3.1.2
   C00014_Ammonia + C00002_ATP + C00025_L-Glutamate => C00008_ADP + C00064_L-Glutamine + C00009_Orthophosphate  (cytoplasmic)
   Genes: XP_025344736.1

8. ATP + Carbamate <=> ADP + Carbamoyl phosphate, EC 2.7.2.2
   C01563_Carbamate + C00002_ATP <=> C00008_ADP + C00169_Carbamoyl phosphate  (cytoplasmic)
   Genes: XP_025343407.1 or XP_025343786.1